Benzoate degradation - Yersinia enterocolitica 2516-87
KEGG pathway yet00362
Organism: Yersinia enterocolitica 2516-87 (Prokaryotes > Bacteria > Enterobacteria > Yersinia)
The steps and any description are KEGG's general ones. This genome's genes are matched to them by orthology.
Class: Metabolism > Xenobiotics biodegradation and metabolism

## Reactions
Cyclohexane-1-carboxylate => trans-4-Hydroxycyclohexanecarboxylate. Cyclohexane-1-carboxylate + 2 Reduced ferredoxin + Oxygen + 2 H+ <=> trans-4-Hydroxycyclohexanecarboxylate + 2 Oxidized ferredoxin + H2O (R13327, EC 1.14.15.40). Catalysed by ferredoxin, 2Fe-2S: fdx (CH48_550).
2-Hydroxymuconate <=> gamma-Oxalocrotonate (R03966, EC 5.3.2.6). Catalysed by 4-oxalocrotonate tautomerase: dmpI (CH48_1514).
3-Oxoadipyl-CoA => Succinyl-CoA + Acetyl-CoA. Succinyl-CoA + Acetyl-CoA <=> CoA + 3-Oxoadipyl-CoA (R00829, EC 2.3.1.16). Catalysed by acetyl-CoA acyltransferase: fadA (CH48_1965), fadI (CH48_380).
3-Hydroxypimeloyl-CoA => 3-Oxopimeloyl-CoA. 3-Hydroxypimeloyl-CoA + NAD+ <=> 3-Oxopimeloyl-CoA + NADH + H+ (R05305, EC 1.1.1.35). Catalysed by 3-hydroxyacyl-CoA dehydrogenase / enoyl-CoA hydratase / 3-hydroxybutyryl-CoA epimerase: fadJ (CH48_379); 3-hydroxyacyl-CoA dehydrogenase / enoyl-CoA hydratase / 3-hydroxybutyryl-CoA epimerase / enoyl-CoA isomerase: fadB (CH48_1966).
3-Oxopimeloyl-CoA => Glutaryl-CoA. 3-Oxopimeloyl-CoA + CoA <=> Glutaryl-CoA + Acetyl-CoA (R05586, EC 2.3.1.16). Catalysed by acetyl-CoA acyltransferase: fadA, fadI.
Crotonoyl-CoA => (S)-3-Hydroxybutanoyl-CoA. (S)-3-Hydroxybutanoyl-CoA <=> Crotonoyl-CoA + H2O (R03026, EC 4.2.1.17). Catalysed by 3-hydroxyacyl-CoA dehydrogenase / enoyl-CoA hydratase / 3-hydroxybutyryl-CoA epimerase: fadJ; 3-hydroxyacyl-CoA dehydrogenase / enoyl-CoA hydratase / 3-hydroxybutyryl-CoA epimerase / enoyl-CoA isomerase: fadB.
Acetoacetyl-CoA => Acetyl-CoA. 2 Acetyl-CoA <=> CoA + Acetoacetyl-CoA (R00238, EC 2.3.1.16). Catalysed by acetyl-CoA acyltransferase: fadA, fadI.

## Compounds on the reference map, across all species
Pyruvate; Acetyl-CoA; Oxaloacetate; Acetaldehyde; Catechol; Succinyl-CoA; Phenol; 4-Hydroxybenzoate; Benzoate; 2,3-Dihydroxybenzoate; 3,4-Dihydroxybenzoate; Acetoacetyl-CoA; Benzoyl-CoA; Glutaryl-CoA; Hydroquinone; 3-Hydroxybenzoate; 2-Hydroxy-2,4-pentadienoate; 2,5-Dihydroxybenzoate; 2-Hydroxymuconate semialdehyde; 3-Oxoadipate; Crotonoyl-CoA; Pimeloyl-CoA; (S)-3-Hydroxybutanoyl-CoA; 3-Carboxy-cis,cis-muconate; 2-Carboxy-2,5-dihydro-5-oxofuran-2-acetate; Benzene; Resorcinol; 2-Maleylacetate; 3-Oxoadipyl-CoA; Glutaconyl-1-CoA; cis,cis-Muconate; 2-Hydroxymuconate; 4-Methoxybenzoate; Benzene-1,2,4-triol; 4-Hydroxybenzoyl-CoA; gamma-Oxalocrotonate; 2-Oxo-2,3-dihydrofuran-5-acetate; 4-Hydroxy-2-oxopentanoate; 2-Pyrone-4,6-dicarboxylate; 3-Hydroxy-cis,cis-muconate; 4-Oxocyclohexanecarboxylate; cis-1,2-Dihydrobenzene-1,2-diol; 4-Carboxy-4-hydroxy-2-oxoadipate; (1E,3E)-4-Hydroxybuta-1,3-diene-1,2,4-tricarboxylate; trans-4-Hydroxycyclohexanecarboxylate; (1E)-4-Oxobut-1-ene-1,2,4-tricarboxylate; 3-Carboxy-2-hydroxymuconate semialdehyde; 4-Carboxy-2-hydroxymuconate semialdehyde; 3-Carboxy-2,5-dihydro-5-oxofuran-2-acetate; 2-Hydroxy-2-hydropyrone-4,6-dicarboxylate; Parapyruvate; 4-Methylene-2-oxoglutarate; (1R,6S)-1,6-Dihydroxycyclohexa-2,4-diene-1-carboxylate; Cyclohexa-1,5-diene-1-carbonyl-CoA; 2-Aminobenzenesulfonate; 3-Sulfocatechol; 3-Hydroxypimeloyl-CoA; 3-Oxopimeloyl-CoA; 6-Carboxyhex-2-enoyl-CoA; 6-Hydroxycyclohex-1-ene-1-carbonyl-CoA; Cyclohexa-2,5-diene-1-carbonyl-CoA; Cyclohexa-1,4-diene-1-carbonyl-CoA; Cyclohex-1-ene-1-carbonyl-CoA; 2-Hydroxycyclohexane-1-carbonyl-CoA; 2-Oxocyclohexane-1-carbonyl-CoA; 6-Oxocyclohex-1-ene-1-carbonyl-CoA; Cyclohexane-1-carboxylate; Cyclohexane-1-carbonyl-CoA; 5-Carboxy-2-pentenoyl-CoA; (S)-5-Oxo-2,5-dihydrofuran-2-acetate; 3,4-Didehydroadipyl-CoA; 3,4-Didehydroadipyl-CoA semialdehyde; 2,3-Epoxy-2,3-dihydrobenzoyl-CoA; 2,6-Dihydroxybenzoate; cis-4-Hydroxycyclohexane-1-carboxylate; 4-Oxocyclohex-2-ene-1-carboxylate; 4-Oxocyclohex-2,5-dienecarboxylate

## Related pathways
Glycolysis / Gluconeogenesis; Citrate cycle (TCA cycle); Tyrosine metabolism; Phenylalanine metabolism; Chlorocyclohexane and chlorobenzene degradation; Aminobenzoate degradation; Folate biosynthesis
